De Novo Triacylglycerol Biosynthesis TG(15:0/14:0/24:1(15Z)) (SMP0132262)

Organism: Mus musculus
Category: Metabolite Pathway / Metabolic

Summary
A triglyceride (TG, triacylglycerol, TAG, or triacylglyceride) is an ester derived from glycerol and three fatty acids. Triglycerides are the main constituents of body fat in humans and other animals, as well as vegetable fat. They are also present in the blood to enable the bidirectional transference of adipose fat and blood glucose from the liver, and are a major component of human skin oils. (Wikipedia) De novo biosynthesis of triglycerides is also known as the phosphatidic acid pathway, and it is mainly associated with the liver and adipose tissue. All membrane-localized enzymes are coloured dark green in the image. First, dihydroxyacetone phosphate (or glycerone phosphate) from glycolysis is used by the cytosolic enzyme glycerol-3-phosphate dehydrogenase [NAD(+)] to synthesize sn-glycerol 3-phosphate. Second, the mitochondrial outer membrane enzyme glycerol-3-phosphate acyltransferase esterifies an acyl-group to the sn-1 position of sn-glycerol 3-phosphate to form 1-acyl-sn-glycerol 3-phosphate (lysophosphatidic acid or LPA). The next three steps are localized to the endoplasmic reticulum membrane. The enzyme 1-acyl-sn-glycerol-3-phosphate acyltransferase converts LPA into phosphatidic acid (1,2-diacyl-sn-glycerol 3-phosphate) by esterifying an acyl-group to the sn-2 position of the glycerol backbone. Next, magnesium-dependent phosphatidate phosphatase catalyzes the conversion of phosphatidic acid into diacylglycerol. Last, the enzyme diacylglycerol O-acyltransferase synthesizes triacylglycerol from diacylglycerol and a fatty acyl-CoA.

Proteins
Glycerol-3-phosphate dehydrogenase [NAD(+)], cytoplasmic (Gpd1, P13707)

Metabolites
Coenzyme A; DG(15:0/14:0/0:0); Dihydroxyacetone phosphate; Glycerol 3-phosphate; Hydrogen Ion; LysoPA(15:0/0:0); NAD; NADH; Nervonoyl-CoA; PA(15:0/14:0); Pentadecanoyl-CoA; Phosphate; Tetradecanoyl-CoA ; TG(15:0/14:0/24:1(15Z)); Water

Reactions among these elements
1. Dihydroxyacetone phosphate + NADH => Glycerol 3-phosphate + NAD; catalysed by Glycerol-3-phosphate dehydrogenase [NAD(+)], cytoplasmic (Gpd1)
2. Pentadecanoyl-CoA + Glycerol 3-phosphate => Coenzyme A + LysoPA(15:0/0:0); catalysed by Glycerol-3-phosphate acyltransferase (Gpam), glycerol-3-phosphate acyltransferase
3. LysoPA(15:0/0:0) + Tetradecanoyl-CoA  => Coenzyme A + PA(15:0/14:0); catalysed by 1-Acyl-sn-glycerol-3-phosphate acyltransferase
4. PA(15:0/14:0) + Water => DG(15:0/14:0/0:0) + Phosphate; catalysed by Phosphatidate phosphatase
5. DG(15:0/14:0/0:0) + Nervonoyl-CoA => TG(15:0/14:0/24:1(15Z)) + Coenzyme A; catalysed by Diacylglycerol O-acyltransferase

References
PMID 3027100, PMID 3755721, PMID 3015943, PMID 1721057, PMID 16682971, PMID 16141072, PMID 9299423, PMID 14656967, PMID 15367102, PMID 11792863, PMID 11138012, PMID 9789033